Pathway: Nucleotide metabolism - Candidatus Arsenophonus nilaparvatae HZAU 001
KEGG pathway aniv01232
Organism: Candidatus Arsenophonus nilaparvatae HZAU 001
Derived from the reference map by orthology, which does not show that the pathway is active here.
Only part of this genome's gene assignments is listed here.
Class: Pathway map

[Reactions]
  dTMP => dTDP. ATP + dTMP <=> ADP + dTDP (R02094, EC 2.7.4.9). Catalysed by dTMP kinase: tmk (WH390_02860).
  Xanthosine 5'-phosphate => GMP. ATP + Xanthosine 5'-phosphate + Ammonia <=> AMP + Diphosphate + GMP (R01230, EC 6.3.5.2). Catalysed by GMP synthase (glutamine-hydrolysing): guaA (WH390_06965).
  Xanthosine 5'-phosphate => GMP. ATP + Xanthosine 5'-phosphate + L-Glutamine + H2O <=> AMP + Diphosphate + GMP + L-Glutamate (R01231, EC 6.3.5.2). Catalysed by GMP synthase (glutamine-hydrolysing): guaA.
  Hypoxanthine => IMP. IMP + Diphosphate <=> Hypoxanthine + 5-Phospho-alpha-D-ribose 1-diphosphate (R01132, EC 2.4.2.8). Catalysed by hypoxanthine phosphoribosyltransferase: hpt (WH390_00685).
  Guanine => GMP. GMP + Diphosphate <=> Guanine + 5-Phospho-alpha-D-ribose 1-diphosphate (R01229, EC 2.4.2.8). Catalysed by hypoxanthine phosphoribosyltransferase: hpt.
  Uridine => UMP. ATP + Uridine <=> ADP + UMP (R00964, EC 2.7.1.48). Catalysed by uridine kinase: udk (WH390_05235).
  Uridine => UMP. GTP + Uridine <=> GDP + UMP (R00968, EC 2.7.1.48). Catalysed by uridine kinase: udk.
  Uridine <=> Uracil. Uridine + Orthophosphate <=> Uracil + alpha-D-Ribose 1-phosphate (R01876, EC 2.4.2.3). Catalysed by uridine phosphorylase: udp (WH390_11215).
  Cytidine => CMP. ATP + Cytidine <=> ADP + CMP (R00513, EC 2.7.1.48). Catalysed by uridine kinase: udk.
  Cytidine => CMP. GTP + Cytidine <=> GDP + CMP (R00517, EC 2.7.1.48). Catalysed by uridine kinase: udk.
  dUMP => dUDP. ATP + dUMP <=> ADP + dUDP (R02098, EC 2.7.4.9). Catalysed by dTMP kinase: tmk.
  dTTP => dTMP. dTTP + H2O <=> dTMP + Diphosphate (R11323, EC 3.6.1.9). Catalysed by nucleoside triphosphate diphosphatase: mazG (WH390_00765).
  Xanthine => Xanthosine 5'-phosphate. Xanthosine 5'-phosphate + Diphosphate <=> Xanthine + 5-Phospho-alpha-D-ribose 1-diphosphate (R02142, EC 2.4.2.8). Catalysed by hypoxanthine phosphoribosyltransferase: hpt.
  ATP => AMP. ATP + H2O <=> AMP + Diphosphate (R00087, EC 3.6.1.9). Catalysed by nucleoside triphosphate diphosphatase: mazG.
  GTP => GMP. GTP + H2O <=> GMP + Diphosphate (R00426, EC 3.6.1.9). Catalysed by nucleoside triphosphate diphosphatase: mazG.
  UTP => UMP. UTP + H2O <=> UMP + Diphosphate (R00662, EC 3.6.1.9). Catalysed by nucleoside triphosphate diphosphatase: mazG.
  CTP => CMP. CTP + H2O <=> CMP + Diphosphate (R00515, EC 3.6.1.9). Catalysed by nucleoside triphosphate diphosphatase: mazG.
